Vitamin B2 metabolism in Staphylococcus aureus M0877
Subsystem of AGORA2 Staphylococcus aureus M0877, a genome-scale metabolic model of Staphylococcus aureus M0877, version 2.01. It holds 14 reactions and 13 genes.

1. 3,4-Dihydroxy-2-butanone-4-phosphate synthase, EC 4.1.99.12
   D-ribulose 5-phosphate(2-) -> 3,4-dihydroxy-2-butanone 4-phosphate + Formate + H+  (cytosol)
   Genes: 1213730.3.1405_6.peg

2. riboflavin synthase, EC 2.5.1.9
   4-(1-D-Ribitylamino)-5-aminouracil + 3,4-dihydroxy-2-butanone 4-phosphate -> 6,7-Dimethyl-8-(1-D-ribityl)lumazine + 2 H2O + phosphate  (cytosol)
   Genes: 1213730.3.1406_8.peg

3. riboflavin synthase, EC 2.5.1.9
   2 6,7-Dimethyl-8-(1-D-ribityl)lumazine -> 4-(1-D-Ribitylamino)-5-aminouracil + Riboflavin  (cytosol)
   Genes: 1213730.3.1404_10.peg

4. Riboflavin Kinase, EC 2.7.1.26
   ATP + Riboflavin -> ADP + FMN + H+  (cytosol)
   Genes: 1213730.3.1903_19_17.peg

5. FMN Adenylyltransferase, EC 2.7.7.2
   ATP + FMN + H+ -> FAD + Diphosphate  (cytosol)
   Genes: 1213730.3.1903_19_17.peg

6. FMN reductase, EC 1.5.1.29
   FMN + H+ + NADH -> Reduced FMN + NAD+  (cytosol)
   Genes: B466_RS04950

7. diaminohydroxyphosphoribosylaminopryrimidine deaminase (25drapp), EC 3.5.4.26
   2,5-Diamino-6-(ribosylamino)-4-(3H)-pyrimidinone 5-phosphate + H2O + H+ -> 5-Amino-6-(5-phosphoribosylamino)uracil + Ammonium  (cytosol)
   Genes: 1213730.3.1403_2_5.peg

8. 5-amino-6-(5-phosphoribosylamino)uracil reductase, EC 1.1.1.193
   5-Amino-6-(5-phosphoribosylamino)uracil + H+ + NADPH -> 5-Amino-6-(5-phosphoribitylamino)uracil + NADP+  (cytosol)
   Genes: 1213730.3.1403_2_5.peg

9. pyrimidine phosphatase, EC 3.1.3.-
   5-Amino-6-(5-phosphoribitylamino)uracil + H2O -> 4-(1-D-Ribitylamino)-5-aminouracil + phosphate  (cytosol)
   Genes: 1213730.3.2262.peg

10. Ferroxidase, EC 1.16.3.1
   4 Fe2+ + 4 H+ + O2 -> 4 Fe3+ + 2 H2O  (cytosol)
   Genes: B466_RS09250

11. GTP cyclohydrolase II, EC 3.5.4.25
   GTP + 3 H2O -> 2,5-Diamino-6-hydroxy-4-(5-phosphoribosylamino)-pyrimidine + Formate + 2 H+ + Diphosphate  (cytosol)
   Genes: 1213730.3.1405_6.peg

12. diaminohydroxyphosphoribosylaminopyrimidine deaminase, EC 3.5.4.26
   2,5-Diamino-6-hydroxy-4-(5-phosphoribosylamino)-pyrimidine + H2O + H+ -> 5-Amino-6-(5-phosphoribosylamino)uracil + Ammonium  (cytosol)
   Genes: B466_RS11095 and B466_RS11095

13. GTP diphosphokinase, EC 2.7.6.5
   ATP + GTP -> AMP + Guanosine 3-diphosphate 5-triphosphate + H+  (cytosol)
   Genes: B466_RS11720 or (B466_RS15125 or B466_RS07465)

14. 5-Nucleotidase (dTMP), EC 3.1.3.35, 3.1.3.5, 3.1.3.89
   H2O + NMN -> phosphate + N-Ribosylnicotinamide  (cytosol)
   Genes: B466_RS06380

Genes: 1213730.3.1403_2_5.peg, 1213730.3.1405_6.peg, B466_RS11095, B466_RS09250, 1213730.3.1903_19_17.peg, B466_RS04950, B466_RS11720, B466_RS15125, B466_RS07465, B466_RS06380, 1213730.3.2262.peg, 1213730.3.1406_8.peg, 1213730.3.1404_10.peg